AGORA2 Salmonella enterica subsp enterica serovar Saintpaul str SARA23: Fructose and mannose metabolism
Organism: Salmonella enterica subsp enterica serovar Saintpaul str SARA23
29 reactions and 58 genes.

1. alpha-D-mannosyl-3-phosphoglycerate phosphohydrolase
   2-(alpha-D-Mannosyl)-3-phosphoglycerate + H2O <=> H+ + 2(alpha-D-Mannosyl)-D-glycerate + phosphate  (cytosol)
   Genes: WP_001748281.1

2. D-Fructose 2-phosphate phosphatase
   beta-D-Fructose 2-phosphate + H2O <=> D-Fructose + H+ + phosphate  (cytosol)
   Genes: WP_000830106.1

3. Hexokinase (D-Fructose:ATP), EC 2.7.1.1, 2.7.1.4
   ATP + D-Fructose => ADP + D-Fructose 6-phosphate + H+  (cytosol)
   Genes: SESPA_RS27490 or WP_001219277.1
   KEGG R00867; MetaNetX MNXR100614

4. ADP:D-fructose-6-phosphate 1-phosphotransferase
   ADP + D-Fructose 6-phosphate <=> AMP + D-Fructose 1,6-bisphosphate + H+  (cytosol)
   Genes: SESPA_RS26235 or SESPA_RS26665 or WP_001520529.1 or WP_000350272.1 or WP_000844728.1

5. mannitol-1-phosphate 5-dehydrogenase, EC 1.1.1.17
   D-Mannitol 1-phosphate + NAD+ <=> D-Fructose 6-phosphate + H+ + NADH  (cytosol)
   Genes: (WP_000645391.1 or SESPA_RS25735) or (WP_000645391.1 or SESPA_RS25735)
   MetaNetX MNXR83262

6. Mannose-6-Phosphate Isomerase, EC 5.3.1.8
   D-Mannose 6-phosphate <=> D-Fructose 6-phosphate  (cytosol)
   Genes: SESPA_RS18610 or SESPA_RS15680 or WP_001170622.1 or SESPA_RS18715 or SESPA_RS27505
   KEGG R01819; MetaNetX MNXR101382

7. sorbitol-6-phosphate dehydrogenase, EC 1.1.1.140
   NAD+ + D-Sorbitol 6-phosphate <=> D-Fructose 6-phosphate + H+ + NADH  (cytosol)
   Genes: SESPA_RS21680 or SESPA_RS21680
   MetaNetX MNXR84172

8. Ketohexokinase, EC 2.7.1.3
   ATP + D-Fructose => ADP + D-Fructose 1-phosphate + H+  (cytosol)
   Genes: SESPA_RS27820
   Rhea 18148; KEGG R00866; MetaNetX MNXR100936

9. D-Fructose 1-Phosphate D-Glyceraldehyde-3-Phosphate-Lyase, EC 4.1.2.13
   D-Fructose 1-phosphate <=> Dihydroxyacetone phosphate + D-Glyceraldehyde  (cytosol)
   Genes: SESPA_RS22760
   Rhea 30854; KEGG R02568; MetaNetX MNXR99460

10. L-fuculose 1-phosphate aldolase, EC 4.1.2.17
   L-Fuculose 1-phosphate <=> Dihydroxyacetone phosphate + (S)-lactaldehyde  (cytosol)
   Genes: SESPA_RS22330 or SESPA_RS23630
   MetaNetX MNXR82812

11. Rhamnulose-1-phosphate aldolase, EC 4.1.2.19
   L-Rhamnulose 1-phosphate <=> Dihydroxyacetone phosphate + (S)-lactaldehyde  (cytosol)
   Genes: SESPA_RS27385 or WP_001179685.1
   MetaNetX MNXR84117

12. Triokinase, EC 2.7.1.28
   ATP + D-Glyceraldehyde => ADP + Glyceraldehyde 3-phosphate + H+  (cytosol)
   Genes: WP_000706479.1 or WP_001520562.1 or SESPA_RS20545 or WP_000706334.1 or SESPA_RS11445 or SESPA_RS22260
   KEGG R01059; MetaNetX MNXR104940

13. xylose isomerase, EC 5.3.1.5
   D-glucose <=> D-Fructose  (cytosol)
   Genes: (WP_001149561.1 or SESPA_RS25610) or (SESPA_RS07160 or WP_000790037.1)
   MetaNetX MNXR93649

14. ATP:erythritol 4-phosphotransferase
   ATP + Erythritol <=> ADP + D-Erythritol 4-phosphate  (cytosol)
   Genes: WP_000136809.1 or SESPA_RS27580

15. Fructose-2, 6-Bisphosphate 2-Phosphatase, EC 3.1.3.46
   beta-D-fructofuranose 2,6-bisphosphate(4-) + H2O => D-Fructose 6-phosphate + phosphate  (cytosol)
   Genes: SESPA_RS27675 or SESPA_RS09125 or SESPA_RS11295
   KEGG R02731; MetaNetX MNXR99466

16. L-fucose isomerase, EC 5.3.1.25
   L-fucose <=> L-fuculose  (cytosol)
   MetaNetX MNXR2192

17. L-fuculokinase, EC 2.7.1.51
   ATP + L-fuculose => ADP + L-Fuculose 1-phosphate + H+  (cytosol)
   Genes: SESPA_RS22340 or WP_000806789.1
   MetaNetX MNXR2193

18. Fucokinase, EC 2.7.1.52
   ATP + L-fucose => ADP + L-Fucose 1-phosphate + H+  (cytosol)
   Genes: SESPA_RS19175 or WP_001520582.1 or WP_000091249.1
   MetaNetX MNXR99595

19. Mannose-1-Phosphate Guanylyltransferase (GDP), EC 2.7.7.22
   GDP + H+ + D-Mannose 1-phosphate => GDP-alpha-D-mannose(2-) + phosphate  (cytosol)
   Genes: (SESPA_RS18610 or SESPA_RS18715) or (SESPA_RS18610 or SESPA_RS18715)
   Rhea 12908; KEGG R00883; MetaNetX MNXR101376

20. GDP-D-Mannose Dehydratase, EC 4.2.1.47
   GDP-alpha-D-mannose(2-) => GDP-4-dehydro-6-deoxy-alpha-D-mannose(2-) + H2O  (cytosol)
   Genes: SESPA_RS18735 or WP_000048159.1
   Rhea 23823; KEGG R00888; MetaNetX MNXR100377

21. GDP-L-Fucose Synthase, EC 1.1.1.271
   GDP-4-dehydro-6-deoxy-alpha-D-mannose(2-) + H+ + NADPH => GDP-L-fucose(2-) + NADP+  (cytosol)
   Genes: SESPA_RS18730
   Rhea 18888; KEGG R05692; MetaNetX MNXR100108

22. Alpha-galactosidase (EC 3.2.1.22)
   H2O + mannotriose (beta-1,4) <=> D-Galactose + Melibiose  (cytosol)
   Genes: SESPA_RS07525
   MetaNetX MNXR79744

23. mannitol:NAD+ 1-oxidoreductase
   D-Mannitol + NAD+ <=> H+ + D-Mannose + NADH  (cytosol)
   Genes: WP_000965538.1

24. Hexokinase (D-Mannose:ATP), EC 2.7.1.1, 2.7.1.7
   ATP + D-Mannose => ADP + H+ + D-Mannose 6-phosphate  (cytosol)
   Rhea 11031; KEGG R01326; MetaNetX MNXR95795

25. Phosphomannomutase, EC 5.4.2.8
   D-Mannose 1-phosphate <=> D-Mannose 6-phosphate  (cytosol)
   Genes: SESPA_RS18710 or WP_001103643.1 or SESPA_RS18605
   Rhea 11143; KEGG R01818; MetaNetX MNXR101729

26. L-rhamnose isomerase, EC 5.3.1.14
   L-Rhamnose <=> L-Rhamnulose  (cytosol)
   Genes: (SESPA_RS27390 or WP_000211470.1) or (SESPA_RS27390 or WP_000211470.1)
   MetaNetX MNXR4630

27. rhamnulokinase, EC 2.7.1.5
   ATP + L-Rhamnulose => ADP + H+ + L-Rhamnulose 1-phosphate  (cytosol)
   Genes: SESPA_RS27395 or WP_000143970.1
   MetaNetX MNXR4631

28. D-Sorbitol Dehydrogenase (D-Fructose Producing), EC 1.1.1.14, 1.1.1.15
   NAD+ + D-glucitol => D-Fructose + H+ + NADH  (cytosol)
   KEGG R00875; MetaNetX MNXR104283

29. salicylaldehyde:NAD+ oxidoreductase
   H2O + NAD+ + Salicylaldehyde <=> 2 H+ + NADH + Salicylic acid, o-Hydroxybenzoic acid  (cytosol)
   Genes: WP_000799940.1 or WP_001289141.1 or SESPA_RS25035

Genes: SESPA_RS26235, SESPA_RS26665, WP_001520529.1, WP_000350272.1, WP_000844728.1, WP_001748281.1, WP_000830106.1, WP_000136809.1, SESPA_RS27580, SESPA_RS22760, SESPA_RS27675, SESPA_RS09125, SESPA_RS11295, SESPA_RS22340, WP_000806789.1, SESPA_RS22330, SESPA_RS23630, SESPA_RS19175, WP_001520582.1, WP_000091249.1, SESPA_RS18730, SESPA_RS18735, WP_000048159.1, SESPA_RS27490, WP_001219277.1, SESPA_RS27820, WP_000645391.1, SESPA_RS25735, SESPA_RS18610, SESPA_RS18715, SESPA_RS15680, WP_001170622.1, SESPA_RS27505, SESPA_RS07525, WP_000965538.1, SESPA_RS18710, WP_001103643.1, SESPA_RS18605, SESPA_RS27390, WP_000211470.1, SESPA_RS27395, WP_000143970.1, SESPA_RS27385, WP_001179685.1, SESPA_RS21680, WP_000799940.1, WP_001289141.1, SESPA_RS25035, WP_000706479.1, WP_001520562.1, SESPA_RS20545, WP_000706334.1, SESPA_RS11445, SESPA_RS22260, WP_001149561.1, SESPA_RS25610, SESPA_RS07160, WP_000790037.1